2702.424 (emmamglass/bacterialvaginosis_interactions): D-Glutamine and D-glutamate metabolism
Organism: Gardnerella vaginalis
3 reactions and 3 genes.
The model file names no subsystems; reactions are grouped by the subsystem or pathway that their identifiers have in BiGG, VMH, KEGG or MetaCyc, so a group may be only a fragment of its pathway.
Gene identifiers with a prefix, such as gva:HMPREF0424_0440, appear to be sequence matches in KEGG and can belong to other species.

1. Glutamate Racemase (rxn00193_c), EC 5.1.1.3
   L-Glutamate ⇌ D-Glutamate  (cytosol)
   Genes: gva:HMPREF0424_0440

2. UDP-N-acetylmuramoyl-L-alanine:D-glutamate ligase(ADP-forming) (rxn02008_c), EC 6.3.2.9
   UDP-N-acetylmuramoyl-L-alanine + ATP + D-Glutamate → UDP-N-acetylmuramoyl-L-alanyl-D-glutamate + ADP + Phosphate + H+  (cytosol)
   Genes: gva:HMPREF0424_1103

3. UDP-N-acetylmuramate:L-alanine ligase (ADP-forming) (rxn02286_c), EC 6.3.2.8
   UDP-MurNAc + ATP + L-Alanine → ADP + Phosphate + H+ + UDP-N-acetylmuramoyl-L-alanine  (cytosol)
   Genes: gva:HMPREF0424_1100

Genes: gva:HMPREF0424_0440, gva:HMPREF0424_1103, gva:HMPREF0424_1100